De Novo Triacylglycerol Biosynthesis TG(22:1(13Z)/22:4(7Z,10Z,13Z,16Z)/22:5(7Z,10Z,13Z,16Z,19Z)) (SMP0077048, PW078064)

Organism: Bos taurus
Category: Metabolic

Summary
A triglyceride (TG, triacylglycerol, TAG, or triacylglyceride) is an ester derived from glycerol and three fatty acids. Triglycerides are the main constituents of body fat in humans and other animals, as well as vegetable fat. They are also present in the blood to enable the bidirectional transference of adipose fat and blood glucose from the liver, and are a major component of human skin oils (Wikipedia). De novo biosynthesis of triglycerides is also known as the phosphatidic acid pathway, and it is mainly associated with the liver and adipose tissue. All membrane-localized enzymes are coloured dark green in the image. First, dihydroxyacetone phosphate (or glycerone phosphate) from glycolysis is used by the cytosolic enzyme glycerol-3-phosphate dehydrogenase [NAD(+)] to synthesize sn-glycerol 3-phosphate. Second, the mitochondrial outer membrane enzyme glycerol-3-phosphate acyltransferase esterifies an acyl-group to the sn-1 position of sn-glycerol 3-phosphate to form 1-acyl-sn-glycerol 3-phosphate (lysophosphatidic acid or LPA). The next three steps are localized to the endoplasmic reticulum membrane. The enzyme 1-acyl-sn-glycerol-3-phosphate acyltransferase converts LPA into phosphatidic acid (1,2-diacyl-sn-glycerol 3-phosphate) by esterifying an acyl-group to the sn-2 position of the glycerol backbone. Next, magnesium-dependent phosphatidate phosphatase catalyzes the conversion of phosphatidic acid into diacylglycerol. Last, the enzyme diacylglycerol O-acyltransferase synthesizes triacylglycerol from diacylglycerol and a fatty acyl-CoA.

Steps
1. NADH + Dihydroxyacetone phosphate + Hydrogen Ion => NAD + Glycerol 3-phosphate; catalyst: Glycerol-3-phosphate dehydrogenase [NAD(+)], cytoplasmic (GPD1)
2. Glycerol 3-phosphate + Erucoyl-CoA => Coenzyme A + LPA(22:1(13Z)/0:0); catalyst: Dihydroxyacetone phosphate acyltransferase (GNPAT)
3. Transport: LPA(22:1(13Z)/0:0) [Mitochondrial Outer Membrane] => LPA(22:1(13Z)/0:0) [Endoplasmic Reticulum Membrane]
4. LPA(22:1(13Z)/0:0) + Adrenoyl-CoA => Coenzyme A + PA(22:1(13Z)/22:4(7Z,10Z,13Z,16Z)); catalyst: 1-acyl-sn-glycerol-3-phosphate acyltransferase alpha (AGPAT1)
5. Water + PA(22:1(13Z)/22:4(7Z,10Z,13Z,16Z)) => DG(22:1(13Z)/22:4(7Z,10Z,13Z,16Z)/0:0) + Phosphate; catalyst: Lipin 1 (LPIN1)
6. Clupanodonoyl-CoA + DG(22:1(13Z)/22:4(7Z,10Z,13Z,16Z)/0:0) => Coenzyme A + TG(22:1(13Z)/22:4(7Z,10Z,13Z,16Z)/22:5(7Z,10Z,13Z,16Z,19Z)); catalyst: Diacylglycerol O-acyltransferase 1 (DGAT1)

Linked pathways
Glycolysis via Dihydroxyacetone phosphate

Proteins
Glycerol-3-phosphate dehydrogenase [NAD(+)], cytoplasmic (GPD1, Q5EA88); Dihydroxyacetone phosphate acyltransferase (GNPAT, A4IF87); Lipin 1 (LPIN1, E1BPE8); Diacylglycerol O-acyltransferase 1 (DGAT1, Q8MK44); 1-acyl-sn-glycerol-3-phosphate acyltransferase alpha (AGPAT1, Q95JH2)

Metabolites
Adrenoyl-CoA; Clupanodonoyl-CoA; Coenzyme A; DG(22:1(13Z)/22:4(7Z,10Z,13Z,16Z)/0:0); Dihydroxyacetone phosphate; Erucoyl-CoA; Glycerol 3-phosphate; Hydrogen Ion; LPA(22:1(13Z)/0:0); NAD; NADH; PA(22:1(13Z)/22:4(7Z,10Z,13Z,16Z)); Phosphate; TG(22:1(13Z)/22:4(7Z,10Z,13Z,16Z)/22:5(7Z,10Z,13Z,16Z,19Z)); Water